Sulfur cycle - Corynebacterium ramonii FRC0011
KEGG pathway cus01320
Organism: Corynebacterium ramonii FRC0011 (Prokaryotes > Bacteria > Actinomycetota > Corynebacterium)
The steps and any description are KEGG's general ones. This genome's genes are matched to them by orthology.
Class: Pathway map

Sulfur is one of the six most common chemical elements CHNOPS that constitute living organisms. This map shows a biogeochemical cycle of sulfur compounds and how different microorganisms are responsible for chemical transformations under different environments including atmospheric, hydrospheric and lithospheric environments. Details of chemical reactions and responsible enzymes are shown in map00920 for Sulfur metabolism. Here chemical transformations are represented by KEGG modules, including sulfur reduction from elemental sulfur to hydrogen sulfide by sulfur-reducing bacteria and archaea, sulfide oxidation from hydrogen sulfide to elemental sulfur by sulfur-oxidizing phototrophs, sulfur oxidataion from thiosulfate to sulfate by sulfur-oxidizing chemotrophs, dissimilatory sulfate reduction by sulfate-reducing bacteria and archaea, and assimilatory sulfate reduction by both prokaryotes and eukaryotes excluding animals.

Reactions:
  Hydrogen sulfide => L-Cysteine. O-Acetyl-L-serine + Hydrogen sulfide <=> L-Cysteine + Acetate (R00897, EC 2.5.1.47). Catalysed by cysteine synthase: CulFRC11_1779.

Modules complete in this genome:
  Cysteine biosynthesis, serine => cysteine (M00021)
